Gut microbiome atlas model msp_1336: Vitamin B6 metabolism
Organism: Anaerococcus obesiensis == vaginalis (metagenomic species pangenome msp_1336)
3 reactions.
The model file names no subsystems; reactions are grouped by the subsystem or pathway that their identifiers have in BiGG, VMH, KEGG or MetaCyc, so a group may be only a fragment of its pathway.

- ATP + Pyridoxal -> ADP + Pyridoxal phosphate in the cytosol. ATP:pyridoxal 5'-phosphotransferase (EC 2.7.1.35), no gene assigned.
- ATP + Pyridoxol -> ADP + Pyridoxine phosphate in the cytosol. ATP:pyridoxal 5'-phosphotransferase (EC 2.7.1.35), no gene assigned.
- ATP + PM -> ADP + Pyridoxamine phosphate in the cytosol. ATP:pyridoxal 5'-phosphotransferase (EC 2.7.1.35), no gene assigned.